Carotenoid biosynthesis in Stanieria cyanosphaera (strain ATCC 29371 / PCC 7437)
Subsystem of Path2Models BMID000000142565, a genome-scale metabolic model of Stanieria cyanosphaera (strain ATCC 29371 / PCC 7437). It holds 21 reactions and 8 genes.
The model assigns no subsystems; reactions are grouped by the KEGG pathway of their KEGG reaction, so a group may be only a fragment of its pathway. Arrows are two-way because the pipeline did not curate directions.

reaction | equation | compartment | EC | gene rule | PMID
MNXR60437_i: R07554 | (2'S)-Deoxymyxol 2'-(2,4-di-O-methyl-alpha-L-fucoside) ⇌ myxol-2'-dimethyl-fucoside | intracellular | 1.14.13.- | Sta7437_1044 | -
MNXR17394_i: R07556 | (2'S)-Deoxymyxol 2'-alpha-L-fucoside ⇌ myxol-2' fucoside | intracellular | 1.14.13.- | Sta7437_1044 | -
MNXR16029_i: carotenoid beta-end group lyase (decyclizing) | lycopene ⇌ gamma-carotene | intracellular | 5.5.1.19 | Sta7437_3925 or Sta7437_4296 | -
MNXR15454_i: carotenoid beta-end group lyase (decyclizing) | all-trans-beta-carotene ⇌ gamma-carotene | intracellular | 5.5.1.19 | Sta7437_3925 or Sta7437_4296 | -
MNXR57020_i: Geranylgeranyl-diphosphate:geranylgeranyl-diphosphate geranylgeranyltransferase | 2 Geranylgeranyl diphosphate ⇌ diphosphate(3-) + (1R,2R,3R)-prephytoene diphosphate | intracellular | 2.5.1.32, 2.5.1.99 | Sta7437_3290 | -
MNXR15602_i: prephytoene diphosphate:geranylgeranyl-diphosphate geranylgeranyltransferase | diphosphate(3-) + 15-cis-phytoene ⇌ (1R,2R,3R)-prephytoene diphosphate | intracellular | 2.5.1.32 | Sta7437_3290 | -
MNXR8603_i: prephytoene diphosphate:geranylgeranyl-diphosphate geranylgeranyltransferase | diphosphate(3-) + all-trans-phytoene ⇌ (1R,2R,3R)-prephytoene diphosphate | intracellular | 2.5.1.32, 2.5.1.99 | Sta7437_3290 | -
MNXR59177_i: farnesyl-diphosphate:farnesyl-diphosphate farnesyltransferase | 2 Farnesyl diphosphate ⇌ diphosphate(3-) + presqualene diphosphate | intracellular | 2.5.1.-, 2.5.1.103, 2.5.1.21, 2.5.1.96 | Sta7437_1688 | -
MNXR61205_i: 9,9'-dicis-zeta-carotene:quinone oxidoreductase | a quinone + 9,9'-di-cis-zeta-carotene ⇌ a quinol + 7,9,9'-tri-cis-neurosporene | intracellular | 1.3.5.6 | Sta7437_0865 | -
MNXR61206_i: 7,9,9'-tricis-neurosporene:quinone oxidoreductase | a quinone + 7,9,9'-tri-cis-neurosporene ⇌ 7,7',9,9'-tetra-cis-lycopene + a quinol | intracellular | 1.3.5.6 | Sta7437_0865 | -
MNXR17353_i: 7,9,7',9'-tetracis-lycopene cis-trans-isomerase | lycopene ⇌ 7,7',9,9'-tetra-cis-lycopene | intracellular | 5.2.1.13 | Sta7437_2143 | -
MNXR9392_i: beta-cryptoxanthin,NADH:oxygen 3'-oxidoreductase | H2O + zeaxanthin + NAD(+) ⇌ H(+) + NADH(2-) + beta-cryptoxanthin + dioxygen | intracellular | 1.14.13.129 | Sta7437_1044 | -
MNXR9391_i: beta-carotene,NADH:oxygen 3-oxidoreductase | beta-cryptoxanthin + H2O + NAD(+) ⇌ H(+) + NADH(2-) + dioxygen + all-trans-beta-carotene | intracellular | 1.14.13.129 | Sta7437_1044 | -
MNXR60438_i: echinenone,NADH:oxygen 3'-oxidoreductase | H2O + 3'-hydroxyechinenone + NAD(+) ⇌ H(+) + NADH(2-) + echinenone + dioxygen | intracellular | 1.14.13.129 | Sta7437_1044 | -
MNXR60434_i: alpha-carotene,NADH:oxygen 3-oxidoreductase | H2O + NAD(+) + zeinoxanthin ⇌ H(+) + NADH(2-) + alpha-carotene + dioxygen | intracellular | 1.14.13.129 | Sta7437_1044 | -
MNXR59719_i: Neurosporene, hydrogen-donor:oxygen oxidoreductase | 2 H2O + lycopene + an oxidized electron acceptor ⇌ AH2 + dioxygen + neurosporene | intracellular | 1.3.5.6, 1.3.99.26, 1.3.99.30, 1.3.99.31 | Sta7437_0865 | -
MNXR59717_i: zeta-Carotene, hydrogen-donor:oxygen oxidoreductase | 2 H2O + an oxidized electron acceptor + neurosporene ⇌ all-trans-zeta-carotene + AH2 + dioxygen | intracellular | 1.3.5.6, 1.3.99.26, 1.3.99.28, 1.3.99.30, 1.3.99.31 | Sta7437_0865 | -
MNXR59715_i: 15-cis-phytoene:acceptor oxidoreductase | all-trans-zeta-carotene + AH2 ⇌ all-trans-phytofluene + an oxidized electron acceptor | intracellular | 1.3.5.5, 1.3.99.-, 1.3.99.28, 1.3.99.29, 1.3.99.30, 1.3.99.31 | Sta7437_3291 | -
MNXR59714_i: 15-cis-phytoene:plastoquinone oxidoreductase | all-trans-phytofluene + AH2 ⇌ all-trans-phytoene + an oxidized electron acceptor | intracellular | 1.3.5.5 | Sta7437_3291 | -
MNXR36652_i: 15-cis-phytoene:plastoquinone oxidoreductase | 15-cis-phytoene + Plastoquinone ⇌ 15,9'-di-cis-phytofluene + Plastoquinol | intracellular | 1.3.5.5 | Sta7437_3291 | -
MNXR36653_i: 15,9'-dicis-phytofluene:plastoquinone oxidoreductase | 9,9',15-tri-cis-zeta-carotene + Plastoquinol ⇌ 15,9'-di-cis-phytofluene + Plastoquinone | intracellular | 1.3.5.5 | Sta7437_3291 | -